Fatty Acid Degradation in an organism or community that the file does not name
Subsystem of SRR9205599.asm1 (Gibbons-Lab/2021_microbiome_course_data), a genome-scale metabolic model of an organism or community that the file does not name. It holds 6 reactions and 7 genes.
The model file names no subsystems; reactions are grouped by the subsystem or pathway that their identifiers have in BiGG, VMH, KEGG or MetaCyc, so a group may be only a fragment of its pathway.

1. Acyl-CoA dehydrogenase (butanoyl-CoA), EC 1.3.1.44, 1.3.1.9, 1.3.99.2
   Crotonoyl-CoA + H+ + NADH -> Butanoyl-CoA + NAD+  (cytosol)
   Genes: k141_124_46

2. Acyl-CoA dehydrogenase (hexanoyl-CoA), EC 1.3.1.44
   H+ + Trans-Hex-2-enoyl-CoA + NADH <-> Hexanoyl-CoA (n-C6:0CoA) + NAD+  (cytosol)
   Genes: k141_124_46

3. Acyl-CoA dehydrogenase (octanoyl-CoA), EC 1.3.99.3
   NAD+ + Octanoyl-CoA (n-C8:0CoA) <-> H+ + NADH + Trans-Oct-2-enoyl-CoA  (cytosol)
   Genes: k141_124_46

4. Fatty acid  CoA ligase  tetradecanoate
   ATP + CoA + Tetradecanoate (n-C14:0) -> AMP + Diphosphate + Tetradecanoyl-CoA (n-C14:0CoA)  (cytosol)
   Genes: k141_102_21 or k141_102_77 or k141_126_119 or k141_154_69 or k141_63_193

5. Acyl-CoA dehydrogenase (tetradecanoyl-CoA), EC 1.3.99.3
   NAD+ + Tetradecanoyl-CoA (n-C14:0CoA) <-> H+ + NADH + Trans-Tetradec-2-enoyl-CoA  (cytosol)
   Genes: k141_124_46

6. HBCH
   (S)-3-Hydroxybutanoyl-CoA + 4 H+ -> Crotonyl-CoA + H2O  (cytosol)
   Genes: k141_109_24